Alanine and aspartate metabolism in Salmonella enterica subsp enterica serovar Typhimurium str STm9
Subsystem of AGORA2 Salmonella enterica subsp enterica serovar Typhimurium str STm9, a genome-scale metabolic model of Salmonella enterica subsp enterica serovar Typhimurium str STm9, version 2.01. It holds 12 reactions and 18 genes.

- L-alanine ⇌ D-alanine in the cytosol. Alanine Racemase (EC 5.1.1.1), encoded by 1218149.3.1756.peg or 1218149.3.4128.peg.
- 2 D-alanine + ATP → ADP + D-Alanyl-D-alanine + H+ + phosphate in the cytosol. D-alanine--D-alanine ligase (EC 6.3.2.4), no gene assigned.
- D-alanine + FAD + H2O → FADH2 + Ammonium + Pyruvate in the cytosol. D-Amino acid dehydrogenase (EC 1.4.99.1), encoded by B577_RS49570.
- N-acetyl-L-aspartate(2-) + H2O → Acetate + L-aspartate in the cytosol. N-Acetyl-L-Aspartate Amidohydrolase (EC 3.5.1.15), encoded by B577_RS29905.
- L-aspartate + ATP + L-citrulline → AMP + N(omega)-(L-Arginino)succinate + H+ + Diphosphate in the cytosol. Argininosuccinate Synthase (EC 6.3.4.5), encoded by 1218149.3.3253_23.peg.
- N(omega)-(L-Arginino)succinate ⇌ L-arginine + Fumarate in the cytosol. Argininosuccinate Lyase (EC 4.3.2.1), encoded by 1218149.3.1132_25.peg or 1218149.3.4008_26.peg.
- L-aspartate + ATP + L-glutamine + H2O → AMP + L-asparagine + L-glutamate + H+ + Diphosphate in the cytosol. Asparagine Synthase (Glutamine-Hydrolysing) (EC 6.3.5.4), encoded by 1218149.3.656_11.peg.
- L-aspartate + ATP + Ammonium ⇌ ADP + L-asparagine + H+ + phosphate in the cytosol. L Aspartate ammonia ligase ADP forming, encoded by B577_RS40495 or WP_000943932.1 or WP_000442833.1.
- L-asparagine + H2O → L-aspartate + Ammonium in the cytosol. L-Asparagine Amidohydrolase / Cyanoamino Acid Metabolism / Nitrogen Metabolism Ec:3.5.1.1 Ec:3.5.1.38, encoded by 1218149.3.1201_16.peg or 1218149.3.3053_15.peg or 1218149.3.3466_15.peg.
- L-aspartate + ATP + Ammonium → AMP + L-asparagine + H+ + Diphosphate in the cytosol. asparagine synthetase (EC 6.3.1.1), encoded by 1218149.3.3771.peg.
- L-aspartate → Fumarate + Ammonium in the cytosol. L-aspartase (EC 4.3.1.1), encoded by B577_RS32425 or WP_000069440.1.
- 2-Oxoglutarate + L-aspartate ⇌ L-glutamate + Oxaloacetate in the cytosol. Aspartate Transaminase (EC 2.6.1.1), encoded by 1218149.3.1378.peg.

Genes: 1218149.3.1756.peg, 1218149.3.4128.peg, 1218149.3.1132_25.peg, 1218149.3.4008_26.peg, 1218149.3.3253_23.peg, 1218149.3.656_11.peg, 1218149.3.3771.peg, B577_RS40495, WP_000943932.1, WP_000442833.1, B577_RS32425, WP_000069440.1, 1218149.3.1378.peg, B577_RS49570, B577_RS29905, 1218149.3.1201_16.peg, 1218149.3.3053_15.peg, 1218149.3.3466_15.peg